A KEGG organism pathway
Organism: Salmonella enterica subsp. enterica serovar Typhimurium D23580 (Prokaryotes > Bacteria > Enterobacteria > Salmonella)
Derived from the reference map by orthology, which does not show that the pathway is active here.

[Reactions]
* Propenoyl-CoA <=> 3-Hydroxypropionyl-CoA. 3-Hydroxypropionyl-CoA <=> Propenoyl-CoA + H2O (R03045, EC 4.2.1.17). Catalysed by 3-hydroxyacyl-CoA dehydrogenase / enoyl-CoA hydratase / 3-hydroxybutyryl-CoA epimerase: STMMW_24101; 3-hydroxyacyl-CoA dehydrogenase / enoyl-CoA hydratase / 3-hydroxybutyryl-CoA epimerase / enoyl-CoA isomerase: STMMW_39531.
* 3-Oxopropanoate => Acetyl-CoA. 3-Oxopropanoate + CoA + NAD+ <=> Acetyl-CoA + CO2 + NADH + H+ (R00705, EC 1.2.1.18, 1.2.1.27). Catalysed by malonate-semialdehyde dehydrogenase (acetylating) / methylmalonate-semialdehyde dehydrogenase: STMMW_43651.
* 3-Oxopropanoate => Acetyl-CoA. 3-Oxopropanoate + CoA + NADP+ <=> Acetyl-CoA + CO2 + NADPH + H+ (R00706, EC 1.2.1.18). Catalysed by malonate-semialdehyde dehydrogenase (acetylating) / methylmalonate-semialdehyde dehydrogenase: STMMW_43651.
* beta-Alanine <=> 3-Oxopropanoate. beta-Alanine + 2-Oxoglutarate <=> 3-Oxopropanoate + L-Glutamate (R00908, EC 2.6.1.19). Catalysed by 4-aminobutyrate aminotransferase / (S)-3-amino-2-methylpropionate transaminase / 5-aminovalerate transaminase: STMMW_27591.
* beta-Alanine => Pantothenate. ATP + (R)-Pantoate + beta-Alanine <=> AMP + Diphosphate + Pantothenate (R02473, EC 6.3.2.1). Catalysed by pantoate--beta-alanine ligase: STMMW_01871.
* L-Aspartate => beta-Alanine. L-Aspartate <=> beta-Alanine + CO2 (R00489, EC 4.1.1.11). Catalysed by aspartate 1-decarboxylase: STMMW_01861.
* 5,6-Dihydrouracil <=> Uracil. 5,6-Dihydrouracil + NAD+ <=> Uracil + NADH + H+ (R00977, EC 1.3.1.1). Catalysed by dihydropyrimidine dehydrogenase (NAD+) subunit PreT: STMMW_22181; dihydropyrimidine dehydrogenase (NAD+) subunit PreA: STMMW_22191.
* 4-Aminobutyraldehyde => 4-Aminobutanoate. 4-Aminobutyraldehyde + NAD+ + H2O <=> 4-Aminobutanoate + NADH + H+ (R02549, EC 1.2.1.19). Catalysed by aminobutyraldehyde dehydrogenase: STMMW_15921.

[Compounds on the reference map, across all species]
Acetyl-CoA; L-Aspartate; Malonyl-CoA; beta-Alanine; Propanoyl-CoA; Uracil; L-Histidine; 3-Oxopropanoate; Spermidine; 4-Aminobutanoate; Malonate; Carnosine; 5,6-Dihydrouracil; 4-Aminobutyraldehyde; Spermine; Propynoate; Pantothenate; Propenoyl-CoA; 1,3-Diaminopropane; 3-Hydroxypropanoate; N-Acetyl-beta-alanine; beta-Alanyl-N(pi)-methyl-L-histidine; beta-Alanyl-CoA; 3-Ureidopropionate; D-4'-Phosphopantothenate; Quinolinate; beta-Alanyl-L-arginine; beta-Alanyl-L-lysine; 3-Aminopropanal; 3-Hydroxypropionyl-CoA; beta-Nitropropanoate; 3-Aminopropiononitrile

Name of this pathway: beta-Alanine metabolism - Salmonella enterica subsp. enterica serovar Typhimurium D23580
KEGG pathway sev00410
Class: Metabolism > Metabolism of other amino acids

[Related pathways]
* Fatty acid biosynthesis; Pyrimidine metabolism; Alanine, aspartate and glutamate metabolism; Arginine and proline metabolism; Cyanoamino acid metabolism; Propanoate metabolism; Pantothenate and CoA biosynthesis
